One subsystem of BiGG (Jingyi-Cai/OptME), a genome-scale metabolic model of an organism or community that the file does not name: 3 reactions.
The model file names no subsystems; reactions are grouped by the subsystem or pathway that their identifiers have in BiGG, VMH, KEGG or MetaCyc, so a group may be only a fragment of its pathway.

- DTDP-L-rhamnose + Phenol phthiocerol dimycocerosate (Mtb) → DTDP + H+ + Rhamnose phenol phthiocerol dimycocerosate (Mtb) in the cytosol. RPPDIMAS, no gene assigned.
- DTDP-L-rhamnose + Rhamnose phenol phthiocerol dimycocerosate (Mtb) → DTDP + H+ + Rhamnose rhamnose phenol phthiocerol dimycocerosate (Mtb) in the cytosol. RRPPDIMAS, no gene assigned.
- GDP-L-fucose + Rhamnose rhamnose phenol phthiocerol dimycocerosate (Mtb) → Fucose rhamnose rhamnose phenol phthiocerol dimycocerosate (Mtb) + GDP + H+ in the cytosol. FRRPPDIMAS, no gene assigned.

Subsystem: Phenolic glycolipid biosynthesis